A KEGG organism pathway
Organism: Rickettsia conorii subsp. heilongjiangensis (Prokaryotes > Bacteria > Alphaproteobacteria > Rickettsia)
Derived from the reference map by orthology, which does not show that the pathway is active here.
Only part of this genome's gene assignments is listed here.

[Reactions]
Daidzin => Daidzein. Daidzin + H2O <=> Daidzein + beta-D-Glucose (R13051, EC 3.2.1.21). Catalysed by beta-glucosidase: Rh054_06015.
Genistin => Genistein. Genistin + H2O <=> Genistein + beta-D-Glucose (R13052, EC 3.2.1.21). Catalysed by beta-glucosidase: Rh054_06015.
Isoquercitrin => Quercetin. Isoquercitrin + H2O <=> Quercetin + beta-D-Glucose (R13065, EC 3.2.1.21). Catalysed by beta-glucosidase: Rh054_06015.
Naringenin 7-O-beta-D-glucoside => Naringenin. Naringenin 7-O-beta-D-glucoside + H2O <=> Naringenin + beta-D-Glucose (R13081, EC 3.2.1.21). Catalysed by beta-glucosidase: Rh054_06015.

The pathway described above: Degradation of flavonoids - Rickettsia conorii subsp. heilongjiangensis
KEGG pathway rhe00946
Class: Metabolism > Biosynthesis of other secondary metabolites
